One subsystem of Klebsiella_pneumoniae_subsp._pneumoniae_HS11286_Metacyc (JunGeng/Microbiota-D3), a genome-scale metabolic model of Klebsiella pneumoniae subsp. pneumoniae HS11286: 8 reactions and 12 genes.

reaction | equation | compartment | EC | gene rule | PMID
2,3-bisphosphoglycerate-independent phosphoglycerate mutase;2,3-bisphosphoglycerate-dependent phosphoglycerate mutase;cofactor-independent phosphoglycerate mutase | 2-phospho-D-glycerate <=> 3-phospho-D-glycerate | system | 5.4.2.12 | KPHS_51160 [YP_005229416.1] | -
enolase;phosphoglycerate enolase;phosphopyruvate hydratase | 2-phospho-D-glycerate <=> phosphoenolpyruvate + H2O | system | 4.2.1.11 | KPHS_42000 [YP_005228500.1] | -
pyruvate kinase | ADP + phosphoenolpyruvate + H+ => ATP + pyruvate | system | 2.7.1.40 | KPHS_31180 [YP_005227418.1] or KPHS_33900 [YP_005227690.1] | -
transketolase;D-fructose 6-phosphate:D-glyceraldehyde-3-phosphate glycolaldehydetransferase | D-erythrose 4-phosphate + D-xylulose 5-phosphate <=> beta-D-fructofuranose 6-phosphate + D-glyceraldehyde 3-phosphate | system | 2.2.1.1 | KPHS_14340 [YP_005225734.1] or KPHS_16570 [YP_005225957.1] or KPHS_38690 [YP_005228169.1] or KPHS_44230 [YP_005228723.1] | -
transaldolase | Sedoheptulose7-phosphate + D-glyceraldehyde 3-phosphate <=> D-erythrose 4-phosphate + beta-D-fructofuranose 6-phosphate | system | 2.2.1.2 | KPHS_07180 [YP_005225018.1] or KPHS_38680 [YP_005228168.1] | -
transketolase;sedoheptulose-7-phosphate:D-glyceraldehyde-3-phosphate glycoaldehyde transferase | Sedoheptulose7-phosphate + D-glyceraldehyde 3-phosphate <=> ribose-5-phosphate + D-xylulose 5-phosphate | system | 2.2.1.1 | KPHS_14340 [YP_005225734.1] or KPHS_16570 [YP_005225957.1] or KPHS_38690 [YP_005228169.1] or KPHS_44230 [YP_005228723.1] | -
ribose-5-phosphate isomerase;ribose-5-phosphate isomerase A;ribose 5-phosphate isomerase | ribose-5-phosphate <=> D-ribulose 5-phosphate | system | 5.3.1.6 | KPHS_44140 [YP_005228714.1] | -
ribulose-phosphate 3-epimerase;ribulose phosphate 3-epimerase;pentose-5-phosphate 3-epimerase | D-ribulose 5-phosphate <=> D-xylulose 5-phosphate | system | 5.1.3.1 | KPHS_49090 [YP_005229209.1] | -

Genes: KPHS_51160, KPHS_14340, KPHS_16570, KPHS_38690, KPHS_44230, KPHS_42000, KPHS_49090, KPHS_44140, KPHS_07180, KPHS_38680, KPHS_31180, KPHS_33900

Subsystem: Rubisco shunt